results_no_weight_file (opencobra/cobratoolbox): Galactose metabolism
Organism: Escherichia coli str. K-12 substr. MG1655
198 reactions.
The model file names no subsystems; reactions are grouped by the subsystem or pathway that their identifiers have in BiGG, VMH, KEGG or MetaCyc, so a group may be only a fragment of its pathway.

reaction | equation | compartment | EC | gene rule | PMID
UDPglucose 4-epimerase | udpg <-> UDPgalactose | cytosol | - | - | -
UTP:alpha-D-hexose-1-phosphate uridylyltransferase | Alpha-D-Galactose 1-phosphate + UTP C9H11N2O15P3 <-> Diphosphate + UDPgalactose | cytosol | - | - | -
UDPgalactose:D-glucose 4-beta-D-galactosyltransferase | UDPgalactose + D-Glucose <-> lcts + UDP C9H11N2O12P2 | cytosol | - | - | -
Lactose galactohydrolase | H2O + lcts <-> gal + ALPHA-D-GLUCOSE | cytosol | - | - | -
Lactose galactohydrolase | H2O + LACT <-> gal + ALPHA-D-GLUCOSE | cytosol | - | - | -
ATP:D-galactose 1-phosphotransferase | ATP C10H12N5O13P3 + gal <-> ADP C10H12N5O10P2 + Alpha-D-Galactose 1-phosphate | cytosol | - | - | -
UDPglucose:alpha-D-galactose-1-phosphate uridylyltransferase | Alpha-D-Galactose 1-phosphate + udpg <-> g1p + UDPgalactose | cytosol | - | - | -
UDP-D-galactopyranose furanomutase | UDPgalactose <-> UDP-D-galacto-1,4-furanose | cytosol | - | - | -
rxn05852 | UDPgalactose <-> UDP C9H11N2O12P2 | cytosol | - | - | -
UDPgalactose:myo-inositol 1-alpha-D-galactosyltransferase | UDPgalactose + Myo-Inositol <-> UDP C9H11N2O12P2 + Galactinol | cytosol | - | - | -
1-alpha-D-Galactosyl-myo-inositol galactohydrolase | H2O + Galactinol <-> gal + Myo-Inositol | cytosol | - | - | -
D-Galactose:NAD+ 1-oxidoreductase | gal + H+ + NADH <-> NAD+ + galt | cytosol | - | - | -
D-Galactose:NADP+ 1-oxidoreductase | gal + H+ + NADPH <-> NADP+ + galt | cytosol | - | - | -
Galactitol:NAD+ 2-oxidoreductase | NAD+ + galt <-> H+ + NADH + D-Tagatose | cytosol | - | - | -
ATP:D-tagatose 6-phosphotransferase | ATP C10H12N5O13P3 + D-Tagatose <-> ADP C10H12N5O10P2 + tag6p-D | cytosol | - | - | -
ATP:D-tagatose-6-phosphate 1-phosphotransferase | ATP C10H12N5O13P3 + tag6p-D <-> ADP C10H12N5O10P2 + tagdp-D | cytosol | - | - | -
D-Tagatose 1,6-bisphosphate triosephosphate lyase | tagdp-D <-> dhap + Glyceraldehyde3-phosphate | cytosol | - | - | -
2-Dehydro-3-deoxy-D-galactonate-6-phosphate | 2-Dehydro-3-deoxy-D-galactonate 6-phosphate <-> pyr + Glyceraldehyde3-phosphate | cytosol | - | - | -
CTP:D-Tagatose 6-phosphate 1-phosphotransferase | CTP C9H12N3O14P3 + tag6p-D <-> CDP C9H12N3O11P2 + tagdp-D | cytosol | - | - | -
UTP:D-Tagatose 6-phosphate 1-phosphotransferase | tag6p-D + UTP C9H11N2O15P3 <-> tagdp-D + UDP C9H11N2O12P2 | cytosol | - | - | -
ITP:D-Tagatose 6-phosphate 1-phosphotransferase | ITP C10H11N4O14P3 + tag6p-D <-> IDP C10H11N4O11P2 + tagdp-D | cytosol | - | - | -
D-Galactose 6-phosphate ketol-isomerase | 6-Phospho-D-galactose <-> tag6p-D | cytosol | - | - | -
Galactitol-1-phosphate:NAD oxidoreductase | Galactitol 1-phosphate + NAD+ <-> H+ + NADH + tag6p-D | cytosol | - | - | -
rxn11877 | H2O + D-Galactosamine 6-phosphate <-> tag6p-D + NH3 | cytosol | - | - | -
Protein-N(pai)-phosphohistidine:sugar N(pai)-phosphotransferase | Protein N-pros-phosphohistidine + galt <-> Galactitol 1-phosphate + Protein histidine | cytosol | - | - | -
Protein-N(pai)-phosphohistidine:sugar N(pai)-phosphotransferase | lcts + Protein N-pros-phosphohistidine <-> Protein histidine + Lactose-6P | cytosol | - | - | -
Protein-N(pai)-phosphohistidine:sugar N(pai)-phosphotransferase | Protein N-pros-phosphohistidine + LACT <-> Protein histidine + Lactose-6-phosphate | cytosol | - | - | -
Protein-N(pai)-phosphohistidine:N-Acetyl-D-galactosamine | Protein N-pros-phosphohistidine + N-Acetyl-D-galactosamine <-> Protein histidine + N-Acetyl-D-galactosamine 6-phosphate | cytosol | - | - | -
Protein-N(pai)-phosphohistidine:D-Galactosamine | Protein N-pros-phosphohistidine + D-Chondrosamine <-> Protein histidine + D-Galactosamine 6-phosphate | cytosol | - | - | -
N-Acetyl-D-galactosamine 6-phosphate amidohydrolase | H2O + N-Acetyl-D-galactosamine 6-phosphate <-> ac + D-Galactosamine 6-phosphate | cytosol | - | - | -
Lactose 6-phosphate 6-phosphogalactohydrolase | H2O + Lactose-6-phosphate <-> beta-D-Glucose + 6-Phospho-D-galactose | cytosol | - | - | -
Lactose 6-phosphate 6-phosphogalactohydrolase | H2O + Lactose-6P <-> beta-D-Glucose + 6-Phospho-D-galactose | cytosol | - | - | -
D-Galactose:NAD+ 1-oxidoreductase | gal + NAD+ <-> H+ + NADH + D-Galactono-1,4-lactone | cytosol | - | - | -
D-Galactose:NADP+ 1-oxidoreductase | gal + NADP+ <-> H+ + NADPH + D-Galactono-1,4-lactone | cytosol | - | - | -
D-Galactono-1,4-lactone hydroxyacylhydrolase | H2O + D-Galactono-1,4-lactone <-> galctn-D | cytosol | - | - | -
D-Galactose:oxygen 6-oxidoreductase | gal + H2O + O2 <-> galctn-D + h2o2 | cytosol | - | - | -
D-Galactonate hydro-lyase | galctn-D <-> 2-Dehydro-3-deoxy-D-galactonate + H2O | cytosol | - | - | -
ATP:2-dehydro-3-deoxy-galactonokinase | 2-Dehydro-3-deoxy-D-galactonate + ATP C10H12N5O13P3 <-> 2-Dehydro-3-deoxy-D-galactonate 6-phosphate + ADP C10H12N5O10P2 | cytosol | - | - | -
D-Galactose:NADP+ 1-oxidoreductase | gal + NADP+ <-> H+ + NADPH + D-Galactono-1,5-lactone | cytosol | - | - | -
D-Galactose:NAD+ 1-oxidoreductase | gal + NAD+ <-> H+ + NADH + D-Galactono-1,5-lactone | cytosol | - | - | -
alpha-D-Glucoside glucohydrolase | H2O + Melibiose C12H22O11 <-> gal + D-Glucose | cytosol | - | - | -
alpha-D-Glucoside glucohydrolase | H2O + sucr <-> fru + D-Glucose | cytosol | - | - | -
UDPgalactose:D-glucose 4-beta-D-galactosyltransferase | D-Glucose + UDP-galactose <-> UDP + LACT | cytosol | - | - | -
alpha-D-Glucoside glucohydrolase | H2O + Sucrose <-> fru + D-Glucose | cytosol | - | - | -
alpha-D-Glucoside glucohydrolase | H2O + Melibiose <-> gal + D-Glucose | cytosol | - | - | -
Raffinose galactohydrolase | H2O + Melitose <-> gal + sucr | cytosol | - | - | -
Galactosylglycerol galactohydrolase | H2O + Galactosylglycerol <-> gal + glyc | cytosol | - | - | -
Galactan galactohydrolase | H2O <-> gal | cytosol | - | - | -
Epimelibiose galactohydrolase | H2O + Epimelibiose <-> gal + man | cytosol | - | - | -
Melibiitol galactohydrolase | H2O + Melibiitol <-> gal + Sorbitol | cytosol | - | - | -
a-galactosidase (stachyose) | H2O + Stachyose <-> gal + Melitose | cytosol | - | - | -
Raffinose fructohydrolase | H2O + Melitose <-> fru + Melibiose C12H22O11 | cytosol | - | - | -
Stachyose fructohydrolase | H2O + Stachyose <-> fru + Manninotriose | cytosol | - | - | -
rxn03838 | H2O + Manninotriose <-> gal + Melibiose C12H22O11 | cytosol | - | - | -
Raffinose galactohydrolase | H2O + Melitose <-> gal + Sucrose | cytosol | - | - | -
1-alpha-D-Galactosyl-myo-inositol:sucrose | Sucrose + Galactinol <-> Myo-Inositol + Melitose | cytosol | - | - | -
1-alpha-D-Galactosyl-myo-inositol:raffinose galactosyltransferase | Galactinol + Melitose <-> Myo-Inositol + Stachyose | cytosol | - | - | -
Stachyose fructohydrolase | H2O + Stachyose <-> fru + Manninotriose | cytosol | - | - | -
rxn03838 | H2O + Manninotriose <-> gal + Melibiose | cytosol | - | - | -
Raffinose fructohydrolase | H2O + Melitose <-> fru + Melibiose | cytosol | - | - | -
1-alpha-D-Galactosyl-myo-inositol galactohydrolase | H2O + Galactinol <-> gal + Myo-Inositol | cytosol | - | - | -
Epimelibiose galactohydrolase | H2O + Epimelibiose <-> gal + man | cytosol | - | - | -
a-galactosidase (stachyose) | H2O + Stachyose <-> gal + Melitose | cytosol | - | - | -
1-alpha-D-Galactosyl-myo-inositol:sucrose | sucr + Galactinol <-> Melitose + Myo-Inositol | cytosol | - | - | -
1-alpha-D-Galactosyl-myo-inositol:raffinose galactosyltransferase | Melitose + Galactinol <-> Myo-Inositol + Stachyose | cytosol | - | - | -
UDPgalactose:myo-inositol 1-alpha-D-galactosyltransferase | Myo-Inositol + UDP-galactose <-> UDP + Galactinol | cytosol | - | - | -
UDPglucose 4-epimerase | udpg <-> UDPgalactose | extracellular space | - | - | -
UTP:alpha-D-hexose-1-phosphate uridylyltransferase | Alpha-D-Galactose 1-phosphate + UTP C9H11N2O15P3 <-> UDPgalactose + Diphosphate | extracellular space | - | - | -
UDPgalactose:D-glucose 4-beta-D-galactosyltransferase | UDPgalactose + D-Glucose <-> lcts + UDP C9H11N2O12P2 | extracellular space | - | - | -
Lactose galactohydrolase | H2O + lcts <-> gal + ALPHA-D-GLUCOSE | extracellular space | - | - | -
Lactose galactohydrolase | H2O + LACT <-> gal + ALPHA-D-GLUCOSE | extracellular space | - | - | -
ATP:D-galactose 1-phosphotransferase | gal + ATP C10H12N5O13P3 <-> Alpha-D-Galactose 1-phosphate + ADP C10H12N5O10P2 | extracellular space | - | - | -
UDPglucose:alpha-D-galactose-1-phosphate uridylyltransferase | Alpha-D-Galactose 1-phosphate + udpg <-> g1p + UDPgalactose | extracellular space | - | - | -
UDP-D-galactopyranose furanomutase | UDPgalactose <-> UDP-D-galacto-1,4-furanose | extracellular space | - | - | -
rxn05852 | UDPgalactose <-> UDP C9H11N2O12P2 | extracellular space | - | - | -
UDPgalactose:myo-inositol 1-alpha-D-galactosyltransferase | Myo-Inositol + UDPgalactose <-> UDP C9H11N2O12P2 + Galactinol | extracellular space | - | - | -
1-alpha-D-Galactosyl-myo-inositol galactohydrolase | H2O + Galactinol <-> gal + Myo-Inositol | extracellular space | - | - | -
D-Galactose:NAD+ 1-oxidoreductase | gal + H+ + NADH <-> galt + NAD+ | extracellular space | - | - | -
D-Galactose:NADP+ 1-oxidoreductase | gal + H+ + NADPH <-> galt + NADP+ | extracellular space | - | - | -
Galactitol:NAD+ 2-oxidoreductase | galt + NAD+ <-> H+ + NADH + D-Tagatose | extracellular space | - | - | -
ATP:D-tagatose 6-phosphotransferase | ATP C10H12N5O13P3 + D-Tagatose <-> ADP C10H12N5O10P2 + tag6p-D | extracellular space | - | - | -
ATP:D-tagatose-6-phosphate 1-phosphotransferase | ATP C10H12N5O13P3 + tag6p-D <-> ADP C10H12N5O10P2 + tagdp-D | extracellular space | - | - | -
D-Tagatose 1,6-bisphosphate triosephosphate lyase | tagdp-D <-> dhap + Glyceraldehyde3-phosphate | extracellular space | - | - | -
2-Dehydro-3-deoxy-D-galactonate-6-phosphate | 2-Dehydro-3-deoxy-D-galactonate 6-phosphate <-> pyr + Glyceraldehyde3-phosphate | extracellular space | - | - | -
CTP:D-Tagatose 6-phosphate 1-phosphotransferase | CTP C9H12N3O14P3 + tag6p-D <-> CDP C9H12N3O11P2 + tagdp-D | extracellular space | - | - | -
UTP:D-Tagatose 6-phosphate 1-phosphotransferase | UTP C9H11N2O15P3 + tag6p-D <-> UDP C9H11N2O12P2 + tagdp-D | extracellular space | - | - | -
ITP:D-Tagatose 6-phosphate 1-phosphotransferase | ITP C10H11N4O14P3 + tag6p-D <-> IDP C10H11N4O11P2 + tagdp-D | extracellular space | - | - | -
D-Galactose 6-phosphate ketol-isomerase | 6-Phospho-D-galactose <-> tag6p-D | extracellular space | - | - | -
Galactitol-1-phosphate:NAD oxidoreductase | NAD+ + Galactitol 1-phosphate <-> H+ + NADH + tag6p-D | extracellular space | - | - | -
rxn11877 | H2O + D-Galactosamine 6-phosphate <-> NH3 + tag6p-D | extracellular space | - | - | -
Protein-N(pai)-phosphohistidine:sugar N(pai)-phosphotransferase | galt + Protein N-pros-phosphohistidine <-> Protein histidine + Galactitol 1-phosphate | extracellular space | - | - | -
Protein-N(pai)-phosphohistidine:sugar N(pai)-phosphotransferase | lcts + Protein N-pros-phosphohistidine <-> Protein histidine + Lactose-6P | extracellular space | - | - | -
Protein-N(pai)-phosphohistidine:sugar N(pai)-phosphotransferase | Protein N-pros-phosphohistidine + LACT <-> Protein histidine + Lactose-6-phosphate | extracellular space | - | - | -
Protein-N(pai)-phosphohistidine:N-Acetyl-D-galactosamine | N-Acetyl-D-galactosamine + Protein N-pros-phosphohistidine <-> Protein histidine + N-Acetyl-D-galactosamine 6-phosphate | extracellular space | - | - | -
Protein-N(pai)-phosphohistidine:D-Galactosamine | Protein N-pros-phosphohistidine + D-Chondrosamine <-> Protein histidine + D-Galactosamine 6-phosphate | extracellular space | - | - | -
N-Acetyl-D-galactosamine 6-phosphate amidohydrolase | H2O + N-Acetyl-D-galactosamine 6-phosphate <-> ac + D-Galactosamine 6-phosphate | extracellular space | - | - | -
Lactose 6-phosphate 6-phosphogalactohydrolase | H2O + Lactose-6-phosphate <-> beta-D-Glucose + 6-Phospho-D-galactose | extracellular space | - | - | -
Lactose 6-phosphate 6-phosphogalactohydrolase | H2O + Lactose-6P <-> beta-D-Glucose + 6-Phospho-D-galactose | extracellular space | - | - | -
D-Galactose:NAD+ 1-oxidoreductase | gal + NAD+ <-> H+ + NADH + D-Galactono-1,4-lactone | extracellular space | - | - | -
D-Galactose:NADP+ 1-oxidoreductase | gal + NADP+ <-> H+ + NADPH + D-Galactono-1,4-lactone | extracellular space | - | - | -
D-Galactono-1,4-lactone hydroxyacylhydrolase | H2O + D-Galactono-1,4-lactone <-> galctn-D | extracellular space | - | - | -
D-Galactose:oxygen 6-oxidoreductase | gal + H2O + O2 <-> galctn-D + h2o2 | extracellular space | - | - | -
D-Galactonate hydro-lyase | galctn-D <-> H2O + 2-Dehydro-3-deoxy-D-galactonate | extracellular space | - | - | -
ATP:2-dehydro-3-deoxy-galactonokinase | ATP C10H12N5O13P3 + 2-Dehydro-3-deoxy-D-galactonate <-> ADP C10H12N5O10P2 + 2-Dehydro-3-deoxy-D-galactonate 6-phosphate | extracellular space | - | - | -
D-Galactose:NADP+ 1-oxidoreductase | gal + NADP+ <-> H+ + NADPH + D-Galactono-1,5-lactone | extracellular space | - | - | -
D-Galactose:NAD+ 1-oxidoreductase | gal + NAD+ <-> H+ + NADH + D-Galactono-1,5-lactone | extracellular space | - | - | -
alpha-D-Glucoside glucohydrolase | H2O + Melibiose C12H22O11 <-> gal + D-Glucose | extracellular space | - | - | -
alpha-D-Glucoside glucohydrolase | H2O + sucr <-> fru + D-Glucose | extracellular space | - | - | -
UDPgalactose:D-glucose 4-beta-D-galactosyltransferase | D-Glucose + UDP-galactose <-> UDP + LACT | extracellular space | - | - | -
alpha-D-Glucoside glucohydrolase | H2O + Sucrose <-> fru + D-Glucose | extracellular space | - | - | -
alpha-D-Glucoside glucohydrolase | H2O + Melibiose <-> gal + D-Glucose | extracellular space | - | - | -
Raffinose galactohydrolase | H2O + Melitose <-> gal + sucr | extracellular space | - | - | -
Galactosylglycerol galactohydrolase | H2O + Galactosylglycerol <-> gal + glyc | extracellular space | - | - | -
Galactan galactohydrolase | H2O <-> gal | extracellular space | - | - | -
Epimelibiose galactohydrolase | H2O + Epimelibiose <-> gal + man | extracellular space | - | - | -
Melibiitol galactohydrolase | H2O + Melibiitol <-> gal + Sorbitol | extracellular space | - | - | -
a-galactosidase (stachyose) | H2O + Stachyose <-> gal + Melitose | extracellular space | - | - | -
Raffinose fructohydrolase | H2O + Melitose <-> fru + Melibiose C12H22O11 | extracellular space | - | - | -
Stachyose fructohydrolase | H2O + Stachyose <-> fru + Manninotriose | extracellular space | - | - | -
rxn03838 | H2O + Manninotriose <-> gal + Melibiose C12H22O11 | extracellular space | - | - | -
Raffinose galactohydrolase | H2O + Melitose <-> gal + Sucrose | extracellular space | - | - | -
1-alpha-D-Galactosyl-myo-inositol:sucrose | Sucrose + Galactinol <-> Myo-Inositol + Melitose | extracellular space | - | - | -
1-alpha-D-Galactosyl-myo-inositol:raffinose galactosyltransferase | Galactinol + Melitose <-> Myo-Inositol + Stachyose | extracellular space | - | - | -
Stachyose fructohydrolase | H2O + Stachyose <-> fru + Manninotriose | extracellular space | - | - | -
rxn03838 | H2O + Manninotriose <-> gal + Melibiose | extracellular space | - | - | -
Raffinose fructohydrolase | H2O + Melitose <-> fru + Melibiose | extracellular space | - | - | -
1-alpha-D-Galactosyl-myo-inositol galactohydrolase | H2O + Galactinol <-> gal + Myo-Inositol | extracellular space | - | - | -
Epimelibiose galactohydrolase | H2O + Epimelibiose <-> gal + man | extracellular space | - | - | -
a-galactosidase (stachyose) | H2O + Stachyose <-> gal + Melitose | extracellular space | - | - | -
1-alpha-D-Galactosyl-myo-inositol:sucrose | sucr + Galactinol <-> Myo-Inositol + Melitose | extracellular space | - | - | -
1-alpha-D-Galactosyl-myo-inositol:raffinose galactosyltransferase | Melitose + Galactinol <-> Myo-Inositol + Stachyose | extracellular space | - | - | -
UDPgalactose:myo-inositol 1-alpha-D-galactosyltransferase | Myo-Inositol + UDP-galactose <-> UDP + Galactinol | extracellular space | - | - | -
UDPglucose 4-epimerase | udpg <-> UDPgalactose | periplasm | - | - | -
UTP:alpha-D-hexose-1-phosphate uridylyltransferase | Alpha-D-Galactose 1-phosphate + UTP C9H11N2O15P3 <-> UDPgalactose + Diphosphate | periplasm | - | - | -
UDPgalactose:D-glucose 4-beta-D-galactosyltransferase | UDPgalactose + D-Glucose <-> lcts + UDP C9H11N2O12P2 | periplasm | - | - | -
Lactose galactohydrolase | H2O + lcts <-> gal + ALPHA-D-GLUCOSE | periplasm | - | - | -
Lactose galactohydrolase | H2O + LACT <-> gal + ALPHA-D-GLUCOSE | periplasm | - | - | -
ATP:D-galactose 1-phosphotransferase | gal + ATP C10H12N5O13P3 <-> Alpha-D-Galactose 1-phosphate + ADP C10H12N5O10P2 | periplasm | - | - | -
UDPglucose:alpha-D-galactose-1-phosphate uridylyltransferase | Alpha-D-Galactose 1-phosphate + udpg <-> g1p + UDPgalactose | periplasm | - | - | -
UDP-D-galactopyranose furanomutase | UDPgalactose <-> UDP-D-galacto-1,4-furanose | periplasm | - | - | -
rxn05852 | UDPgalactose <-> UDP C9H11N2O12P2 | periplasm | - | - | -
UDPgalactose:myo-inositol 1-alpha-D-galactosyltransferase | Myo-Inositol + UDPgalactose <-> UDP C9H11N2O12P2 + Galactinol | periplasm | - | - | -
1-alpha-D-Galactosyl-myo-inositol galactohydrolase | H2O + Galactinol <-> gal + Myo-Inositol | periplasm | - | - | -
D-Galactose:NAD+ 1-oxidoreductase | gal + H+ + NADH <-> galt + NAD+ | periplasm | - | - | -
D-Galactose:NADP+ 1-oxidoreductase | gal + H+ + NADPH <-> galt + NADP+ | periplasm | - | - | -
Galactitol:NAD+ 2-oxidoreductase | galt + NAD+ <-> H+ + NADH + D-Tagatose | periplasm | - | - | -
ATP:D-tagatose 6-phosphotransferase | ATP C10H12N5O13P3 + D-Tagatose <-> ADP C10H12N5O10P2 + tag6p-D | periplasm | - | - | -
ATP:D-tagatose-6-phosphate 1-phosphotransferase | ATP C10H12N5O13P3 + tag6p-D <-> ADP C10H12N5O10P2 + tagdp-D | periplasm | - | - | -
D-Tagatose 1,6-bisphosphate triosephosphate lyase | tagdp-D <-> dhap + Glyceraldehyde3-phosphate | periplasm | - | - | -
2-Dehydro-3-deoxy-D-galactonate-6-phosphate | 2-Dehydro-3-deoxy-D-galactonate 6-phosphate <-> pyr + Glyceraldehyde3-phosphate | periplasm | - | - | -
CTP:D-Tagatose 6-phosphate 1-phosphotransferase | CTP C9H12N3O14P3 + tag6p-D <-> CDP C9H12N3O11P2 + tagdp-D | periplasm | - | - | -
UTP:D-Tagatose 6-phosphate 1-phosphotransferase | UTP C9H11N2O15P3 + tag6p-D <-> UDP C9H11N2O12P2 + tagdp-D | periplasm | - | - | -
ITP:D-Tagatose 6-phosphate 1-phosphotransferase | ITP C10H11N4O14P3 + tag6p-D <-> IDP C10H11N4O11P2 + tagdp-D | periplasm | - | - | -
D-Galactose 6-phosphate ketol-isomerase | 6-Phospho-D-galactose <-> tag6p-D | periplasm | - | - | -
Galactitol-1-phosphate:NAD oxidoreductase | NAD+ + Galactitol 1-phosphate <-> H+ + NADH + tag6p-D | periplasm | - | - | -
rxn11877 | H2O + D-Galactosamine 6-phosphate <-> NH3 + tag6p-D | periplasm | - | - | -
Protein-N(pai)-phosphohistidine:sugar N(pai)-phosphotransferase | galt + Protein N-pros-phosphohistidine <-> Protein histidine + Galactitol 1-phosphate | periplasm | - | - | -
Protein-N(pai)-phosphohistidine:sugar N(pai)-phosphotransferase | lcts + Protein N-pros-phosphohistidine <-> Protein histidine + Lactose-6P | periplasm | - | - | -
Protein-N(pai)-phosphohistidine:sugar N(pai)-phosphotransferase | Protein N-pros-phosphohistidine + LACT <-> Protein histidine + Lactose-6-phosphate | periplasm | - | - | -
Protein-N(pai)-phosphohistidine:N-Acetyl-D-galactosamine | N-Acetyl-D-galactosamine + Protein N-pros-phosphohistidine <-> Protein histidine + N-Acetyl-D-galactosamine 6-phosphate | periplasm | - | - | -
Protein-N(pai)-phosphohistidine:D-Galactosamine | Protein N-pros-phosphohistidine + D-Chondrosamine <-> Protein histidine + D-Galactosamine 6-phosphate | periplasm | - | - | -
N-Acetyl-D-galactosamine 6-phosphate amidohydrolase | H2O + N-Acetyl-D-galactosamine 6-phosphate <-> ac + D-Galactosamine 6-phosphate | periplasm | - | - | -
Lactose 6-phosphate 6-phosphogalactohydrolase | H2O + Lactose-6-phosphate <-> beta-D-Glucose + 6-Phospho-D-galactose | periplasm | - | - | -
Lactose 6-phosphate 6-phosphogalactohydrolase | H2O + Lactose-6P <-> beta-D-Glucose + 6-Phospho-D-galactose | periplasm | - | - | -
D-Galactose:NAD+ 1-oxidoreductase | gal + NAD+ <-> H+ + NADH + D-Galactono-1,4-lactone | periplasm | - | - | -
D-Galactose:NADP+ 1-oxidoreductase | gal + NADP+ <-> H+ + NADPH + D-Galactono-1,4-lactone | periplasm | - | - | -
D-Galactono-1,4-lactone hydroxyacylhydrolase | H2O + D-Galactono-1,4-lactone <-> galctn-D | periplasm | - | - | -
D-Galactose:oxygen 6-oxidoreductase | gal + H2O + O2 <-> galctn-D + h2o2 | periplasm | - | - | -
D-Galactonate hydro-lyase | galctn-D <-> H2O + 2-Dehydro-3-deoxy-D-galactonate | periplasm | - | - | -
ATP:2-dehydro-3-deoxy-galactonokinase | ATP C10H12N5O13P3 + 2-Dehydro-3-deoxy-D-galactonate <-> ADP C10H12N5O10P2 + 2-Dehydro-3-deoxy-D-galactonate 6-phosphate | periplasm | - | - | -
D-Galactose:NADP+ 1-oxidoreductase | gal + NADP+ <-> H+ + NADPH + D-Galactono-1,5-lactone | periplasm | - | - | -
D-Galactose:NAD+ 1-oxidoreductase | gal + NAD+ <-> H+ + NADH + D-Galactono-1,5-lactone | periplasm | - | - | -
alpha-D-Glucoside glucohydrolase | H2O + Melibiose C12H22O11 <-> gal + D-Glucose | periplasm | - | - | -
alpha-D-Glucoside glucohydrolase | H2O + sucr <-> fru + D-Glucose | periplasm | - | - | -
UDPgalactose:D-glucose 4-beta-D-galactosyltransferase | D-Glucose + UDP-galactose <-> UDP + LACT | periplasm | - | - | -
alpha-D-Glucoside glucohydrolase | H2O + Sucrose <-> fru + D-Glucose | periplasm | - | - | -
alpha-D-Glucoside glucohydrolase | H2O + Melibiose <-> gal + D-Glucose | periplasm | - | - | -
Raffinose galactohydrolase | H2O + Melitose <-> gal + sucr | periplasm | - | - | -
Galactosylglycerol galactohydrolase | H2O + Galactosylglycerol <-> gal + glyc | periplasm | - | - | -
Galactan galactohydrolase | H2O <-> gal | periplasm | - | - | -
Epimelibiose galactohydrolase | H2O + Epimelibiose <-> gal + man | periplasm | - | - | -
Melibiitol galactohydrolase | H2O + Melibiitol <-> gal + Sorbitol | periplasm | - | - | -
a-galactosidase (stachyose) | H2O + Stachyose <-> gal + Melitose | periplasm | - | - | -
Raffinose fructohydrolase | H2O + Melitose <-> fru + Melibiose C12H22O11 | periplasm | - | - | -
Stachyose fructohydrolase | H2O + Stachyose <-> fru + Manninotriose | periplasm | - | - | -
rxn03838 | H2O + Manninotriose <-> gal + Melibiose C12H22O11 | periplasm | - | - | -
Raffinose galactohydrolase | H2O + Melitose <-> gal + Sucrose | periplasm | - | - | -
1-alpha-D-Galactosyl-myo-inositol:sucrose | Sucrose + Galactinol <-> Myo-Inositol + Melitose | periplasm | - | - | -
1-alpha-D-Galactosyl-myo-inositol:raffinose galactosyltransferase | Galactinol + Melitose <-> Myo-Inositol + Stachyose | periplasm | - | - | -
Stachyose fructohydrolase | H2O + Stachyose <-> fru + Manninotriose | periplasm | - | - | -
rxn03838 | H2O + Manninotriose <-> gal + Melibiose | periplasm | - | - | -
Raffinose fructohydrolase | H2O + Melitose <-> fru + Melibiose | periplasm | - | - | -
1-alpha-D-Galactosyl-myo-inositol galactohydrolase | H2O + Galactinol <-> gal + Myo-Inositol | periplasm | - | - | -
Epimelibiose galactohydrolase | H2O + Epimelibiose <-> gal + man | periplasm | - | - | -
a-galactosidase (stachyose) | H2O + Stachyose <-> gal + Melitose | periplasm | - | - | -
1-alpha-D-Galactosyl-myo-inositol:sucrose | sucr + Galactinol <-> Myo-Inositol + Melitose | periplasm | - | - | -
1-alpha-D-Galactosyl-myo-inositol:raffinose galactosyltransferase | Melitose + Galactinol <-> Myo-Inositol + Stachyose | periplasm | - | - | -
UDPgalactose:myo-inositol 1-alpha-D-galactosyltransferase | Myo-Inositol + UDP-galactose <-> UDP + Galactinol | periplasm | - | - | -